# Rhamnolipid Biosynthesis RL(12:0(3-OH)/12:1(3-OH,6Z)) (PW123721)

Organism: Pseudomonas aeruginosa
Category: Metabolic

## Summary
Rhamnolipids (RL) consist of a fatty acyl moiety composed of a 3-(3-hydroxyalkanoyloxy)alkaloid acid (HAA) and a sugar moiety composed of one or two rhamnose sugars. Rhamnolipids function as surfactants and virulence factors and are involved in biofilm formation and cell motility. The rhamnose sugar component is produced via the dTDP-L-rhamnose biosynthetic pathway which forms dTDP-L-rhamnose from glucose 6-phosphate (G6P) in five steps. First, glucose 6-phosphate is converted into glucose 1-phosphate (G1P) via the enzyme phosphoglucomutase (AlgC). Second, glucose 1-phosphate is converted into dTDP-D-glucose via the enzyme glucose-1-phosphate thymidylyltransferase (RmlA). Third, dTDP-D-glucose is converted into dTDP-4-dehydro-6-deoxy-D-glucose via the enzyme dTDP-glucose 4,6-dehydratase (RmlB). Fourth, dTDP-4-dehydro-6-deoxy-D-glucose is converted into dTDP-4-dehydro-L-rhamnose via the enzyme dTDP-4-dehydrorhamnose 3,5-epimerase (RmlC). Fifth, dTDP-4-dehydro-L-rhamnose is converted into dTDP-L-rhamnose via the enzyme dTDP-4-dehydrorhamnose reductase (RmlD). The HAA component is synthesized from 3-hydroxyacyl-[acyl-carrier protein] diverted from fatty acid biosynthesis via the enzyme 3-(3-hydroxydecanoyloxy)decanoate synthase (RhIA). The final step in rhamnolipid biosynthesis is the formation of the glycosidic link between the rhamnose sugar component and the HAA component. This is accomplished by two rhamnosyltransferases (RhlB and RhlC) which catalyze sequential glycosyl transfer reactions to first form mono-rhamnolipids (via RhIB) and then di-rhamnolipids (via RhIC). RHlA, RHlB, and RHlC are associated with the inner membrane.

## Reactions among these elements
1. 2 (3R)-3-Hydroxyacyl-[acyl-carrier protein]  + Water => HAA(12:0(3-OH)/12:1(3-OH,6Z)) + Hydrogen Ion + 2 [Acyl-carrier protein]; catalysed by Rhamnosyltransferase subunit A (rhlA)
2. Glucose 6-phosphate <=> Glucose 1-phosphate; catalysed by Phosphomannomutase/phosphoglucomutase (algC)
3. Thymidine 5'-triphosphate + Glucose 1-phosphate => dTDP-D-glucose + Pyrophosphate; catalysed by Glucose-1-phosphate thymidylyltransferase
4. dTDP-D-glucose => dTDP-4-dehydro-6-deoxy-D-glucose + Water; catalysed by dTDP-glucose 4,6-dehydratase
5. dTDP-4-dehydro-6-deoxy-D-glucose <=> dTDP-4-dehydro-β-L-rhamnose; catalysed by dTDP-4-dehydrorhamnose 3,5-epimerase (rmlC)
6. dTDP-4-dehydro-β-L-rhamnose + NADPH + Hydrogen Ion => NADP + dTDP-β-L-rhamnose; catalysed by dTDP-4-Dehydrorhamnose reductase, dTDP-4-dehydrorhamnose reductase

## Proteins
Phosphomannomutase/phosphoglucomutase (algC, P26276); dTDP-4-dehydrorhamnose 3,5-epimerase (rmlC, Q7AYQ8); dTDP-4-dehydrorhamnose 3,5-epimerase (rmlC, Q9HU21); 3-(3-Hydroxydecanoyloxy)decanoate synthase (rhlA, Q51559); Glucose-1-phosphate thymidylyltransferase; dTDP-glucose 4,6-dehydratase; dTDP-4-dehydrorhamnose reductase; Rhamnosyltransferase chain B; Rhamnosyltransferase 2

## Genes in the diagram
rmlA, rmlB, rmlD, rhlB, rhlC

## Metabolites
(3R)-3-Hydroxyacyl-[acyl-carrier protein] ; [ACP]; [Acyl-carrier protein]; diRL(12:0(3-OH)/12:1(3-OH,6Z)); dTDP-4-dehydro-6-deoxy-D-glucose; dTDP-4-dehydro-β-L-rhamnose; dTDP-D-glucose; dTDP-β-L-rhamnose; Fatty acid; Glucose 1-phosphate; Glucose 6-phosphate; HAA(12:0(3-OH)/12:1(3-OH,6Z)); Hydrogen Ion; Magnesium; monoRL(12:0(3-OH)/12:1(3-OH,6Z)); NAD; NADP; NADPH; Pyrophosphate; Thymidine 5'-triphosphate; Water

## References
PMID 16160828, PMID 10521708, PMID 30919102, PMID 28599506, PMID 18326581